6-hydroxymethyl-dihydropterin diphosphate biosynthesis II (Methanocaldococcus) in uncultured Clostridium sp.
Subsystem of 59620.0 (lanl/friendlyNets), a genome-scale metabolic model of uncultured Clostridium sp.. It holds 3 reactions.
The model file names no subsystems; reactions are grouped by the subsystem or pathway that their identifiers have in BiGG, VMH, KEGG or MetaCyc, so a group may be only a fragment of its pathway.

- H2O + GTP -> PPi + Formate + 2 H+ + (4R)-4-[(S)-(2-amino-4-oxo-3,4,7,8-tetrahydropteridin-6-yl)(hydroxy)methyl]-1,3,2-dioxaphospholan-2-olate 2-oxide in the cytosol. GTP cyclohydrolase IV (EC 3.5.4.39), no gene assigned.
- (4R)-4-[(S)-(2-amino-4-oxo-3,4,7,8-tetrahydropteridin-6-yl)(hydroxy)methyl]-1,3,2-dioxaphospholan-2-olate 2-oxide + H2O -> (1S,2R)-1-(2-amino-4-oxo-3,4,7,8-tetrahydropteridin-6-yl)-1,3-dihydroxypropan-2-yl phosphate + H+ in the cytosol. 7,8-dihydroneopterin 2',3'-cyclic phosphate 2'-phosphodiesterase, no gene assigned.
- H2O + (1S,2R)-1-(2-amino-4-oxo-3,4,7,8-tetrahydropteridin-6-yl)-1,3-dihydroxypropan-2-yl phosphate -> Phosphate + Dihydroneopterin in the cytosol. RXN-12358 (EC 3.6.1.-), no gene assigned.